One subsystem of fwgem Ectocarpus sp6 SP, a genome-scale metabolic model of Ectocarpus: 3 reactions and 6 genes.

1. (R)-Lactate:NAD+ oxidoreductase
   (R)-lactate + NAD+ <-> pyruvate + NADH + H+  (cytosol)
   Genes: (Ecto_sp6_S_contig41_11872_1) or (Ecto_sp6_S_contig83_17530_1)

2. L-Alanine:2-oxoglutarate aminotransferase
   2-oxoglutarate + L-alanine <-> L-glutamate + pyruvate  (cytosol)
   Genes: (Ecto_sp6_S_contig138_3366_1) or (Ecto_sp6_S_contig5_13224_1) or (Ecto_sp6_S_contig5_13223_1) or (Ecto_sp6_S_contig5_13223_1 and Ecto_sp6_S_contig5_13224_1)

3. L-Glutamate:NAD+ oxidoreductase (deaminating)
   H2O + L-glutamate + NAD+ <-> 2-oxoglutarate + ammonium + NADH + H+  (cytosol)
   Genes: Ecto_sp6_S_contig16_4477_1

Genes: Ecto_sp6_S_contig138_3366_1, Ecto_sp6_S_contig5_13224_1, Ecto_sp6_S_contig5_13223_1, Ecto_sp6_S_contig41_11872_1, Ecto_sp6_S_contig83_17530_1, Ecto_sp6_S_contig16_4477_1

Subsystem: L-alanine degradation II (to D-lactate)